Pentose and glucuronate interconversions in Limosilactobacillus reuteri
Subsystem of Lactobacillus reuteri strain 111f (Tjmoutinho/Lactobacillus), a genome-scale metabolic model of Limosilactobacillus reuteri. It holds 10 reactions and 14 genes.
The model file names no subsystems; reactions are grouped by the subsystem or pathway that their identifiers have in BiGG, VMH, KEGG or MetaCyc, so a group may be only a fragment of its pathway.

- ATP + D-Ribulose <-> ADP + H+ + D-Ribulose5-phosphate in the cytosol. ATP:D-ribulose 5-phosphotransferase (EC 2.7.1.16, 2.7.1.47), encoded by 1598_._334_._peg_._1946 or 1598_._334_._peg_._240.
- Xylose <-> D-Lyxulose in the cytosol. D-xylose aldose-ketose-isomerase (EC 5.3.1.5), encoded by 1598_._334_._peg_._557 or 1598_._334_._peg_._567.
- ATP + D-Lyxulose <-> ADP + H+ + D-Xylulose5-phosphate in the cytosol. ATP:D-xylulose 5-phosphotransferase (EC 2.7.1.17), encoded by 1598_._334_._peg_._556.
- L-ribulose-5-phosphate <-> D-Xylulose5-phosphate in the cytosol. L-ribulose-5-phosphate 4-epimerase (EC 5.1.3.4), encoded by 1598_._334_._peg_._1945.
- UTP + Glucose-1-phosphate <-> PPi + UDP-glucose in the cytosol. UTP:alpha-D-glucose-1-phosphate uridylyltransferase (EC 2.7.7.9), encoded by 1598_._334_._peg_._2169.
- NADP + L-Lyxitol <-> NADPH + H+ + L-Arabinose in the cytosol. L-Arabitol:NADP+ 1-oxidoreductase (EC 1.1.1.21), encoded by 1598_._334_._peg_._1942 or 1598_._334_._peg_._2063 or 1598_._334_._peg_._515 or 1598_._334_._peg_._812.
- L-Arabinose <-> L-Ribulose in the cytosol. L-Arabinose aldose-ketose-isomerase (EC 5.3.1.4), encoded by 1598_._334_._peg_._1944.
- ATP + L-Ribulose <-> ADP + H+ + L-ribulose-5-phosphate in the cytosol. ATP:L-ribulose 5-phosphotransferase (EC 2.7.1.16), encoded by 1598_._334_._peg_._1946.
- L-ribulose-5-phosphate <-> L-Xylulose 5-phosphate in the cytosol. L-ribulose-5-phosphate 3-epimerase (EC 5.-.-.-, 5.1.3.1, 5.1.3.22), encoded by 1598_._334_._peg_._2196.
- L-Xylulose 1-phosphate <-> Glycerone-phosphate + Glycolaldehyde in the cytosol. L-xylulose 1-phosphate glycolaldehyde-lyase (glycerone-phosphate-forming) (EC 4.1.2.19), encoded by 1598_._334_._peg_._502.